Pathway: Degradation of aromatic compounds - Helicobacter pylori OK310
KEGG pathway hpyl01220
Organism: Helicobacter pylori OK310 (Prokaryotes > Bacteria > Campylobacterota > Helicobacter)
Derived from the reference map by orthology, which does not show that the pathway is active here.
Class: Pathway map

Reactions
  2-Hydroxymuconate <=> gamma-Oxalocrotonate (R03966, EC 5.3.2.6). Catalysed by 4-oxalocrotonate tautomerase: HPOK310_0874.
  2-Hydroxy-5-methyl-cis,cis-muconate <=> 2-Oxo-5-methyl-cis-muconate (R05389, EC 5.3.2.6). Catalysed by 4-oxalocrotonate tautomerase: HPOK310_0874.
  Phenol => 4-Hydroxybenzoate. 4-Hydroxybenzoate <=> Phenol + CO2 (R01238, EC 4.1.1.61). Catalysed by flavin prenyltransferase: ubiD (HPOK310_1325).
